Tyrosine metabolism in an organism or community that the file does not name
Subsystem of BC01_08 (blhansen/GEM_method_review), a genome-scale metabolic model of an organism or community that the file does not name. It holds 16 reactions and 18 genes.
The model file names no subsystems; reactions are grouped by the subsystem or pathway that their identifiers have in BiGG, VMH, KEGG or MetaCyc, so a group may be only a fragment of its pathway.

- 3-(4-hydroxyphenyl)pyruvate + dioxygen => CO2 + homogentisate in the cytoplasm. 4-Hydroxyphenylpyruvate:oxygen oxidoreductase (EC 1.13.11.27), encoded by HGNC:5147.
- homogentisate + dioxygen => 4-maleylacetoacetate + H+ in the cytoplasm. Homogentisate:oxygen 1,2-oxidoreductase (decyclizing) (EC 1.13.11.5), encoded by HGNC:4892.
- 4-maleylacetoacetate => 4-fumarylacetoacetate(2-) in the cytoplasm. maleylacetoacetate isomerase (EC 5.2.1.2), encoded by HGNC:4643 or HGNC:4643 or HGNC:4643.
- 4-fumarylacetoacetate(2-) + H2O => acetoacetate + fumarate(2-) + H+ in the cytoplasm. fumarylacetoacetase (EC 3.7.1.2), encoded by HGNC:3579.
- H+ + NADPH(4-) + dioxygen => hydrogen peroxide + NADP(3-) in the cytoplasm. Hydrogen peroxide synthesis (NADPH dependent) (EC 1.6.3.1), encoded by HGNC:13273 or HGNC:3062.
- dioxygen + 5,6,7,8-tetrahydrobiopterin + L-tyrosine => L-dopa + 4a-hydroxytetrahydrobiopterin in the cytoplasm. tyrosine 3-monooxygenase, encoded by HGNC:11782.
- L-dopaquinone + glutathionate(1-) <=> 5-S-glutathionyl-L-DOPA in the peroxisome. RE1916, encoded by HGNC:16906.
- dopamine o-quinone + glutathionate(1-) <=> 5-S-glutathionyl-dopamine in the peroxisome. RE2296, encoded by HGNC:16906.
- adrenochrome + glutathionate(1-) <=> 5-S-glutathionyl-adrenochrome hydroquinone in the peroxisome. RE2522, encoded by HGNC:16906.
- noradrenochrome + glutathionate(1-) <=> 5-S-glutathionyl-noradrenochrome hydroquinone in the peroxisome. RE2523, encoded by HGNC:16906.
- L-dopachromate + glutathionate(1-) <=> 5-S-glutathionyl-dopachrome hydroquinone in the peroxisome. RE2524, encoded by HGNC:16906.
- 5,6-dihydroxyindole + glutathionate(1-) <=> 5-S-glutathionyl-aminochrome reduced in the peroxisome. RE2525, encoded by HGNC:16906.
- 3,4-dihydroxymandelaldehyde + H+ + NADH(2-) <=> 3,4-dihydroxyphenylethyleneglycol + NAD(1-) in the cytoplasm. 3,4-Dihydroxyphenylethyleneglycol:NAD+ oxidoreductase (EC 1.1.1.1), encoded by HGNC:16354 or (HGNC:249 and HGNC:250) or (HGNC:249 and HGNC:251) or (HGNC:250 and HGNC:251) or HGNC:252 or HGNC:253 or HGNC:255 or HGNC:256.
- formaldehyde + glutathionate(1-) + NAD(1-) <=> S-formylglutathionate(1-) + H+ + NADH(2-) in the cytoplasm. formaldehyde dehydrogenase (EC 1.1.1.284, 1.2.1.1), encoded by HGNC:253.
- 3,3-diiodo-L-thyronine 4-O-sulfate + H2O <=> 3,3'-diiodo-L-thyronine + H+ + sulfate in the cytoplasm. RE0908, no gene assigned.
- 3,3'-diiodo-L-thyronine + 3'-phosphonato-5'-adenylyl sulfate(4-) => 3,3-diiodo-L-thyronine 4-O-sulfate + H+ + adenosine 3',5'-bismonophosphate(4-) in the cytoplasm. RE0912, encoded by HGNC:11455 or HGNC:14903.

Genes: HGNC:16354, HGNC:249, HGNC:250, HGNC:251, HGNC:252, HGNC:253, HGNC:255, HGNC:256, HGNC:5147, HGNC:3579, HGNC:13273, HGNC:3062, HGNC:4892, HGNC:4643, HGNC:11782, HGNC:11455, HGNC:14903, HGNC:16906